One subsystem of Aphid Buchnera Hamiltonella multi-compartment model (na423/Aphid_symbiosis), a genome-scale metabolic model of an organism or community that the file does not name: 3 reactions and 4 genes.

- D-Glucose 1-phosphate + H+ + UTP => Diphosphate + UDP glucose in the hamiltonella. HAMIHAM_GALUi (EC 2.7.7.9), encoded by PROKKA_00636.
- UDP glucose <=> UDPgalactose in the hamiltonella. HAMIHAM_UDPG4E (EC 5.1.3.2), encoded by PROKKA_00380 or PROKKA_00391 or PROKKA_00392.
- UDP-N-acetyl-D-glucosamine <=> UDP-N-acetyl-D-galactosamine in the hamiltonella. HAMIHAM_UAG4E (EC 5.1.3.2), encoded by PROKKA_00380.

Subsystem: Galactose metabolism